A KEGG organism pathway
Organism: Schizosaccharomyces osmophilus (fission yeast) (Eukaryotes > Fungi > Ascomycetes > Schizosaccharomycetes)
The steps and any description are KEGG's general ones. This genome's genes are matched to them by orthology.
Only part of this genome's gene assignments is listed here.

## Reaction sequence 1
Step 1: Acetyl-[acyl-carrier protein] + Malonyl-[acyl-carrier protein] => Acetoacetyl-[acp]. Acetyl-[acyl-carrier protein] + Malonyl-[acyl-carrier protein] <=> Acetoacetyl-[acp] + CO2 + Acyl-carrier protein (R04355, EC 2.3.1.179, 2.3.1.86). Catalysed by fatty acid synthase subunit alpha, fungi type: fas2 (SOMG_03675); 3-oxoacyl-[acyl-carrier-protein] synthase II: cem1 (SOMG_00144).
Step 2: Acetoacetyl-[acp] => (3R)-3-Hydroxybutanoyl-[acyl-carrier protein]. (3R)-3-Hydroxybutanoyl-[acyl-carrier protein] + NADP+ <=> Acetoacetyl-[acp] + NADPH + H+ (R04533, EC 2.3.1.86). Catalysed by fatty acid synthase subunit alpha, fungi type: fas2.
Step 3: (3R)-3-Hydroxybutanoyl-[acyl-carrier protein] => But-2-enoyl-[acyl-carrier protein]. (3R)-3-Hydroxybutanoyl-[acyl-carrier protein] <=> But-2-enoyl-[acyl-carrier protein] + H2O (R04428, EC 2.3.1.86). Catalysed by fatty acid synthase subunit beta, fungi type: fas1 (SOMG_04610).
Step 4: But-2-enoyl-[acyl-carrier protein] => Butyryl-[acp]. Butyryl-[acp] + NADP+ <=> But-2-enoyl-[acyl-carrier protein] + NADPH + H+ (R04430, EC 2.3.1.86, 1.3.1.-). Catalysed by fatty acid synthase subunit beta, fungi type: fas1; mitochondrial enoyl-[acyl-carrier protein] reductase / trans-2-enoyl-CoA reductase: etr1 (SOMG_03972).
Step 5: Butyryl-[acp] + Malonyl-[acyl-carrier protein] => 3-Oxohexanoyl-[acp]. Butyryl-[acp] + Malonyl-[acyl-carrier protein] <=> 3-Oxohexanoyl-[acp] + CO2 + Acyl-carrier protein (R04952, EC 2.3.1.179, 2.3.1.86). Catalysed by fatty acid synthase subunit alpha, fungi type: fas2; 3-oxoacyl-[acyl-carrier-protein] synthase II: cem1.
Step 6: 3-Oxohexanoyl-[acp] => (3R)-3-Hydroxyhexanoyl-[acyl-carrier protein]. (3R)-3-Hydroxyhexanoyl-[acyl-carrier protein] + NADP+ <=> 3-Oxohexanoyl-[acp] + NADPH + H+ (R04953, EC 2.3.1.86). Catalysed by fatty acid synthase subunit alpha, fungi type: fas2.
Step 7: (3R)-3-Hydroxyhexanoyl-[acyl-carrier protein] => trans-Hex-2-enoyl-[acp]. (3R)-3-Hydroxyhexanoyl-[acyl-carrier protein] <=> trans-Hex-2-enoyl-[acp] + H2O (R04954, EC 2.3.1.86). Catalysed by fatty acid synthase subunit beta, fungi type: fas1.
Step 8: trans-Hex-2-enoyl-[acp] => Hexanoyl-[acp]. Hexanoyl-[acp] + NADP+ <=> trans-Hex-2-enoyl-[acp] + NADPH + H+ (R04956, EC 2.3.1.86, 1.3.1.-). Catalysed by fatty acid synthase subunit beta, fungi type: fas1; mitochondrial enoyl-[acyl-carrier protein] reductase / trans-2-enoyl-CoA reductase: etr1.
Step 9: Hexanoyl-[acp] + Malonyl-[acyl-carrier protein] => 3-Oxooctanoyl-[acp]. Hexanoyl-[acp] + Malonyl-[acyl-carrier protein] <=> 3-Oxooctanoyl-[acp] + CO2 + Acyl-carrier protein (R04957, EC 2.3.1.179, 2.3.1.86). Catalysed by fatty acid synthase subunit alpha, fungi type: fas2; 3-oxoacyl-[acyl-carrier-protein] synthase II: cem1.
Step 10: 3-Oxooctanoyl-[acp] => (3R)-3-Hydroxyoctanoyl-[acyl-carrier protein]. (3R)-3-Hydroxyoctanoyl-[acyl-carrier protein] + NADP+ <=> 3-Oxooctanoyl-[acp] + NADPH + H+ (R04536, EC 2.3.1.86). Catalysed by fatty acid synthase subunit alpha, fungi type: fas2.
Step 11: (3R)-3-Hydroxyoctanoyl-[acyl-carrier protein] => trans-Oct-2-enoyl-[acp]. (3R)-3-Hydroxyoctanoyl-[acyl-carrier protein] <=> trans-Oct-2-enoyl-[acp] + H2O (R04537, EC 2.3.1.86). Catalysed by fatty acid synthase subunit beta, fungi type: fas1.
Step 12: trans-Oct-2-enoyl-[acp] => Octanoyl-[acp]. Octanoyl-[acp] + NADP+ <=> trans-Oct-2-enoyl-[acp] + NADPH + H+ (R04959, EC 2.3.1.86, 1.3.1.-). Catalysed by fatty acid synthase subunit beta, fungi type: fas1; mitochondrial enoyl-[acyl-carrier protein] reductase / trans-2-enoyl-CoA reductase: etr1.
Step 13: Octanoyl-[acp] + Malonyl-[acyl-carrier protein] => 3-Oxodecanoyl-[acp]. Octanoyl-[acp] + Malonyl-[acyl-carrier protein] <=> 3-Oxodecanoyl-[acp] + CO2 + Acyl-carrier protein (R04960, EC 2.3.1.179, 2.3.1.86). Catalysed by fatty acid synthase subunit alpha, fungi type: fas2; 3-oxoacyl-[acyl-carrier-protein] synthase II: cem1.
Step 14: 3-Oxodecanoyl-[acp] => (3R)-3-Hydroxydecanoyl-[acyl-carrier protein]. (3R)-3-Hydroxydecanoyl-[acyl-carrier protein] + NADP+ <=> 3-Oxodecanoyl-[acp] + NADPH (R04534, EC 2.3.1.86). Catalysed by fatty acid synthase subunit alpha, fungi type: fas2.
Step 15: (3R)-3-Hydroxydecanoyl-[acyl-carrier protein] => trans-Dec-2-enoyl-[acp]. (3R)-3-Hydroxydecanoyl-[acyl-carrier protein] <=> trans-Dec-2-enoyl-[acp] + H2O (R04535, EC 2.3.1.86). Catalysed by fatty acid synthase subunit beta, fungi type: fas1.
Step 16: trans-Dec-2-enoyl-[acp] => Decanoyl-[acp]. Decanoyl-[acp] + NADP+ <=> trans-Dec-2-enoyl-[acp] + NADPH + H+ (R04962, EC 2.3.1.86, 1.3.1.-). Catalysed by fatty acid synthase subunit beta, fungi type: fas1; mitochondrial enoyl-[acyl-carrier protein] reductase / trans-2-enoyl-CoA reductase: etr1.
Step 17: Decanoyl-[acp] + Malonyl-[acyl-carrier protein] => 3-Oxododecanoyl-[acp]. Decanoyl-[acp] + Malonyl-[acyl-carrier protein] <=> 3-Oxododecanoyl-[acp] + CO2 + Acyl-carrier protein (R04963, EC 2.3.1.179, 2.3.1.86). Catalysed by fatty acid synthase subunit alpha, fungi type: fas2; 3-oxoacyl-[acyl-carrier-protein] synthase II: cem1.
Step 18: 3-Oxododecanoyl-[acp] => (3R)-3-Hydroxydodecanoyl-[acyl-carrier protein]. (3R)-3-Hydroxydodecanoyl-[acyl-carrier protein] + NADP+ <=> 3-Oxododecanoyl-[acp] + NADPH + H+ (R04964, EC 2.3.1.86). Catalysed by fatty acid synthase subunit alpha, fungi type: fas2.
Step 19: (3R)-3-Hydroxydodecanoyl-[acyl-carrier protein] => trans-Dodec-2-enoyl-[acp]. (3R)-3-Hydroxydodecanoyl-[acyl-carrier protein] <=> trans-Dodec-2-enoyl-[acp] + H2O (R04965, EC 2.3.1.86). Catalysed by fatty acid synthase subunit beta, fungi type: fas1.
Step 20: trans-Dodec-2-enoyl-[acp] => Dodecanoyl-[acyl-carrier protein]. Dodecanoyl-[acyl-carrier protein] + NADP+ <=> trans-Dodec-2-enoyl-[acp] + NADPH + H+ (R04725, EC 2.3.1.86, 1.3.1.-). Catalysed by fatty acid synthase subunit beta, fungi type: fas1; mitochondrial enoyl-[acyl-carrier protein] reductase / trans-2-enoyl-CoA reductase: etr1.
Step 21: Dodecanoyl-[acyl-carrier protein] + Malonyl-[acyl-carrier protein] => 3-Oxotetradecanoyl-[acp]. Dodecanoyl-[acyl-carrier protein] + Malonyl-[acyl-carrier protein] <=> 3-Oxotetradecanoyl-[acp] + CO2 + Acyl-carrier protein (R04726, EC 2.3.1.179, 2.3.1.86). Catalysed by fatty acid synthase subunit alpha, fungi type: fas2; 3-oxoacyl-[acyl-carrier-protein] synthase II: cem1.
Step 22: 3-Oxotetradecanoyl-[acp] => (3R)-3-Hydroxytetradecanoyl-[acyl-carrier protein]. (3R)-3-Hydroxytetradecanoyl-[acyl-carrier protein] + NADP+ <=> 3-Oxotetradecanoyl-[acp] + NADPH + H+ (R04566, EC 2.3.1.86). Catalysed by fatty acid synthase subunit alpha, fungi type: fas2.
Step 23: (3R)-3-Hydroxytetradecanoyl-[acyl-carrier protein] => trans-Tetradec-2-enoyl-[acp]. (3R)-3-Hydroxytetradecanoyl-[acyl-carrier protein] <=> trans-Tetradec-2-enoyl-[acp] + H2O (R04568, EC 2.3.1.86). Catalysed by fatty acid synthase subunit beta, fungi type: fas1.
Step 24: trans-Tetradec-2-enoyl-[acp] => Tetradecanoyl-[acp]. Tetradecanoyl-[acp] + NADP+ <=> trans-Tetradec-2-enoyl-[acp] + NADPH + H+ (R04967, EC 2.3.1.86, 1.3.1.-). Catalysed by fatty acid synthase subunit beta, fungi type: fas1; mitochondrial enoyl-[acyl-carrier protein] reductase / trans-2-enoyl-CoA reductase: etr1.
Step 25: Tetradecanoyl-[acp] + Malonyl-[acyl-carrier protein] => 3-Oxohexadecanoyl-[acp]. Tetradecanoyl-[acp] + Malonyl-[acyl-carrier protein] <=> 3-Oxohexadecanoyl-[acp] + CO2 + Acyl-carrier protein (R04968, EC 2.3.1.179, 2.3.1.86). Catalysed by fatty acid synthase subunit alpha, fungi type: fas2; 3-oxoacyl-[acyl-carrier-protein] synthase II: cem1.
Step 26: 3-Oxohexadecanoyl-[acp] => (3R)-3-Hydroxypalmitoyl-[acyl-carrier protein]. (3R)-3-Hydroxypalmitoyl-[acyl-carrier protein] + NADP+ <=> 3-Oxohexadecanoyl-[acp] + NADPH + H+ (R04543, EC 2.3.1.86). Catalysed by fatty acid synthase subunit alpha, fungi type: fas2.
Step 27: (3R)-3-Hydroxypalmitoyl-[acyl-carrier protein] => trans-Hexadec-2-enoyl-[acp]. (3R)-3-Hydroxypalmitoyl-[acyl-carrier protein] <=> trans-Hexadec-2-enoyl-[acp] + H2O (R04544, EC 2.3.1.86). Catalysed by fatty acid synthase subunit beta, fungi type: fas1.
Step 28: trans-Hexadec-2-enoyl-[acp] => Hexadecanoyl-[acp]. Hexadecanoyl-[acp] + NADP+ <=> trans-Hexadec-2-enoyl-[acp] + NADPH + H+ (R04970, EC 2.3.1.86, 1.3.1.-). Catalysed by fatty acid synthase subunit beta, fungi type: fas1; mitochondrial enoyl-[acyl-carrier protein] reductase / trans-2-enoyl-CoA reductase: etr1.

## Reaction sequence 2
Step 1: Acetyl-CoA => Malonyl-CoA. ATP + Acetyl-CoA + HCO3- <=> ADP + Orthophosphate + Malonyl-CoA (R00742, EC 6.4.1.2). Catalysed by acetyl-CoA carboxylase / biotin carboxylase 1: cut6 (SOMG_01864).
Step 2: Malonyl-CoA => Malonyl-[acyl-carrier protein]. Malonyl-CoA + Acyl-carrier protein <=> CoA + Malonyl-[acyl-carrier protein] (R01626, EC 2.3.1.39, 2.3.1.86). Catalysed by [acyl-carrier-protein] S-malonyltransferase: mct1 (SOMG_04640); fatty acid synthase subunit beta, fungi type: fas1.
Step 3: From the substrate of step 1: Acetyl-CoA => Acetyl-[acyl-carrier protein]. Acetyl-CoA + Acyl-carrier protein <=> CoA + Acetyl-[acyl-carrier protein] (R01624, EC 2.3.1.86). Catalysed by fatty acid synthase subunit beta, fungi type: fas1.
Step 4: Acetyl-[acyl-carrier protein] + Malonyl-[acyl-carrier protein] => Acetoacetyl-[acp]. Reaction R04355 (fas2, cem1), as in step 1 of reaction sequence 1.

## Further reactions
* 3-Oxohexanoyl-CoA <=> Butanoyl-CoA + Acetyl-CoA. Acetyl-CoA + Butanoyl-CoA <=> CoA + 3-Oxohexanoyl-CoA (R01177, EC 2.3.1.9). Catalysed by acetyl-CoA C-acetyltransferase: erg10 (SOMG_00467).
* Acetoacetyl-CoA <=> Acetyl-CoA. 2 Acetyl-CoA <=> CoA + Acetoacetyl-CoA (R00238, EC 2.3.1.9). Catalysed by acetyl-CoA C-acetyltransferase: erg10.
* trans-Hex-2-enoyl-CoA => Hexanoyl-CoA. trans-Hex-2-enoyl-CoA + NADPH + H+ <=> Hexanoyl-CoA + NADP+ (R06985, EC 1.3.1.38). Catalysed by mitochondrial enoyl-[acyl-carrier protein] reductase / trans-2-enoyl-CoA reductase: etr1.
* trans-Oct-2-enoyl-CoA => Octanoyl-CoA. Octanoyl-CoA + NADP+ <=> trans-Oct-2-enoyl-CoA + NADPH + H+ (R03776, EC 1.3.1.38). Catalysed by mitochondrial enoyl-[acyl-carrier protein] reductase / trans-2-enoyl-CoA reductase: etr1.
* trans-Dec-2-enoyl-CoA => Decanoyl-CoA. Decanoyl-CoA + NADP+ <=> trans-Dec-2-enoyl-CoA + NADPH + H+ (R04753, EC 1.3.1.38). Catalysed by mitochondrial enoyl-[acyl-carrier protein] reductase / trans-2-enoyl-CoA reductase: etr1.
* 2-trans-Dodecenoyl-CoA => Lauroyl-CoA. Lauroyl-CoA + NADP+ <=> 2-trans-Dodecenoyl-CoA + NADPH + H+ (R03856, EC 1.3.1.38). Catalysed by mitochondrial enoyl-[acyl-carrier protein] reductase / trans-2-enoyl-CoA reductase: etr1.
* trans-Tetradec-2-enoyl-CoA => Tetradecanoyl-CoA. Tetradecanoyl-CoA + NADP+ <=> trans-Tetradec-2-enoyl-CoA + NADPH + H+ (R03989, EC 1.3.1.38). Catalysed by mitochondrial enoyl-[acyl-carrier protein] reductase / trans-2-enoyl-CoA reductase: etr1.
* trans-Hexadec-2-enoyl-CoA => Palmitoyl-CoA. Palmitoyl-CoA + NADP+ <=> trans-Hexadec-2-enoyl-CoA + NADPH + H+ (R01278, EC 1.3.1.38). Catalysed by mitochondrial enoyl-[acyl-carrier protein] reductase / trans-2-enoyl-CoA reductase: etr1.
* Hexadecanoic acid => Palmitoyl-CoA. ATP + Hexadecanoic acid + CoA <=> AMP + Palmitoyl-CoA + Diphosphate (R01280, EC 6.2.1.3). Catalysed by long-chain-fatty-acid---CoA ligase: lcf2 (SOMG_01237), lcf1 (SOMG_03130).
* Hexadecanoyl-[acp] => 3-Oxostearoyl-[acp]. Hexadecanoyl-[acp] + Malonyl-[acyl-carrier protein] <=> 3-Oxostearoyl-[acp] + Acyl-carrier protein + CO2 (R07762, EC 2.3.1.179, 2.3.1.199). Catalysed by 3-oxoacyl-[acyl-carrier-protein] synthase II: cem1; fatty acid elongase 2: elo1 (SOMG_03404); fatty acid elongase 3: elo2 (SOMG_02345).
* Hexadecanoyl-[acp] => Palmitoyl-CoA. Hexadecanoyl-[acp] + CoA <=> Palmitoyl-CoA + Acyl-carrier protein (R10700, EC 2.3.1.86). Catalysed by fatty acid synthase subunit beta, fungi type: fas1.
* Palmitoyl-CoA => Hexadecanoic acid. Palmitoyl-CoA + H2O <=> CoA + Hexadecanoic acid (R01274, EC 3.1.2.22). Catalysed by palmitoyl-protein thioesterase: pdf1 (SOMG_02242).
* Palmitoyl-CoA => 3-Oxostearoyl-CoA. Malonyl-CoA + Palmitoyl-CoA <=> 3-Oxostearoyl-CoA + CoA + CO2 (R07758, EC 2.3.1.199). Catalysed by fatty acid elongase 2: elo1; fatty acid elongase 3: elo2.
* 3-Oxostearoyl-CoA => 3-Hydroxyoctadecanoyl-CoA. 3-Oxostearoyl-CoA + NADPH + H+ <=> 3-Hydroxyoctadecanoyl-CoA + NADP+ (R07759, EC 1.1.1.330). Catalysed by 17beta-estradiol 17-dehydrogenase / very-long-chain 3-oxoacyl-CoA reductase: ifa38 (SOMG_02771).
* 3-Hydroxyoctadecanoyl-CoA => (2E)-Octadecenoyl-CoA. 3-Hydroxyoctadecanoyl-CoA <=> (2E)-Octadecenoyl-CoA + H2O (R07760, EC 4.2.1.134). Catalysed by very-long-chain (3R)-3-hydroxyacyl-CoA dehydratase: phs1 (SOMG_00832).
* (2E)-Octadecenoyl-CoA => Stearoyl-CoA. (2E)-Octadecenoyl-CoA + NADPH + H+ <=> Stearoyl-CoA + NADP+ (R07761, EC 1.3.1.93). Catalysed by very-long-chain enoyl-CoA reductase: tsc13 (SOMG_01449).
* Links Stearoyl-CoA and Oleoyl-CoA. Stearoyl-CoA + 2 Ferrocytochrome b5 + Oxygen + 2 H+ <=> Oleoyl-CoA + 2 Ferricytochrome b5 + 2 H2O (R02222, EC 1.14.19.1). Catalysed by stearoyl-CoA desaturase (Delta-9 desaturase): ole1 (SOMG_04473).

Name of this pathway: Fatty acid metabolism - Schizosaccharomyces osmophilus (fission yeast)
KEGG pathway som01212
Class: Pathway map

## Modules complete in this genome
* beta-Oxidation, acyl-CoA synthesis (M00086)
* Fatty acid elongation in endoplasmic reticulum (M00415)
* Fatty acid biosynthesis, initiation (M00082)
* Fatty acid biosynthesis, elongation (M00083)
